Gut microbiome atlas model msp_1603c: Purine metabolism
Organism: Atopobium parvulum 2 (metagenomic species pangenome msp_1603c)
42 reactions.
The model file names no subsystems; reactions are grouped by the subsystem or pathway that their identifiers have in BiGG, VMH, KEGG or MetaCyc, so a group may be only a fragment of its pathway.

reaction | equation | compartment | EC | gene rule | PMID
ATP phosphohydrolase (protein-secreting) | H2O + ATP => ADP + Phosphate + H+ | cytosol | 3.6.1.3, 3.6.1.5, 3.6.1.8, 3.6.1.15, 3.6.3.1, 3.6.3.2, 3.6.3.3, 3.6.3.4, 3.6.3.5, 3.6.3.6, 3.6.3.7, 3.6.3.8, 3.6.3.9, 3.6.3.10, 3.6.3.11, 3.6.3.12, 3.6.3.14, 3.6.3.15, 3.6.3.16, 3.6.3.17, 3.6.3.18, 3.6.3.19, 3.6.3.20, 3.6.3.21, 3.6.3.22, 3.6.3.23, 3.6.3.24, 3.6.3.25, 3.6.3.26, 3.6.3.27, 3.6.3.28, 3.6.3.29, 3.6.3.30, 3.6.3.31, 3.6.3.32, 3.6.3.33, 3.6.3.34, 3.6.3.35, 3.6.3.36, 3.6.3.37, 3.6.3.38, 3.6.3.39, 3.6.3.40, 3.6.3.41, 3.6.3.42, 3.6.3.43, 3.6.3.44, 3.6.3.46, 3.6.3.47, 3.6.3.48, 3.6.3.49, 3.6.3.50, 3.6.3.51, 3.6.3.52, 3.6.3.53, 3.6.4.1, 3.6.4.2, 3.6.4.3, 3.6.4.4, 3.6.4.5, 3.6.4.6, 3.6.4.7, 3.6.4.8, 3.6.4.9, 3.6.4.10, 3.6.4.11, 3.6.1.- | - | -
ATP pyrophosphate-lyase (cyclizing) | ATP => PPi + cAMP | cytosol | 4.6.1.1 | - | -
ATP:AMP phosphotransferase | ATP + AMP <=> 2 ADP | cytosol | 2.7.4.3 | - | -
Adenosine 5'-monophosphate phosphohydrolase | H2O + AMP => Phosphate + H+ + Adenosine | cytosol | 3.1.3.5, 3.1.3.5 | - | -
Adenosine aminohydrolase | H2O + H+ + Adenosine => NH3 + Inosine | cytosol | 3.5.4.4 | - | -
inosine:orthophosphate ribosyltransferase | Phosphate + H+ + Inosine <=> HYXN + Ribose 1-phosphate | cytosol | 2.4.2.1, 2.4.2.15 | - | -
IMP:pyrophosphate phosphoribosyltransferase | PRPP + HYXN => PPi + IMP | cytosol | 2.4.2.8 | - | -
Inosine 5'-monophosphate phosphohydrolase | H2O + IMP => Phosphate + H+ + Inosine | cytosol | 3.1.3.5, 3.1.3.5 | - | -
IMP 1,2-hydrolase (decyclizing) | H2O + IMP <=> FAICAR | cytosol | 3.5.4.10 | - | -
IMP:NAD+ oxidoreductase | H2O + NAD + IMP <=> NADH + H+ + XMP | cytosol | 1.1.1.205 | - | -
Xanthosine-5'-phosphate:ammonia ligase (AMP-forming) | ATP + NH3 + XMP <=> PPi + AMP + H+ + GMP | cytosol | 6.3.4.1, 6.3.5.2 | - | -
ATP:(d)GMP phosphotransferase | ATP + GMP <=> ADP + GDP | cytosol | 2.7.4.8 | - | -
Guanosine 5'-monophosphate phosphohydrolase | H2O + GMP => Phosphate + H+ + Guanosine | cytosol | 3.1.3.5, 3.1.3.5 | - | -
guanosine:orthophosphate ribosyltransferase | Phosphate + H+ + Guanosine <=> Guanine + Ribose 1-phosphate | cytosol | 2.4.2.1, 2.4.2.15 | - | -
GMP:pyrophosphate phosphoribosyltransferase | PRPP + Guanine => PPi + GMP | cytosol | 2.4.2.7, 2.4.2.8, 2.4.2.22 | - | -
Deoxyguanosine:orthophosphate ribosyltransferase | Phosphate + H+ + Deoxyguanosine <=> Guanine + deoxyribose-1-phosphate | cytosol | 2.4.2.1, 2.4.2.4 | - | -
Deoxyadenosine:orthophosphate ribosyltransferase | Phosphate + H+ + Deoxyadenosine <=> Adenine + deoxyribose-1-phosphate | cytosol | 2.4.2.1, 2.4.2.4 | - | -
AMP:pyrophosphate phosphoribosyltransferase | PRPP + Adenine => PPi + AMP | cytosol | 2.4.2.7, 2.4.2.8 | - | -
Adenosine:orthophosphate ribosyltransferase | Phosphate + H+ + Adenosine <=> Adenine + Ribose 1-phosphate | cytosol | 2.4.2.1 | - | -
Xanthosine:orthophosphate ribosyltransferase | Phosphate + H+ + Xanthosine <=> XAN + Ribose 1-phosphate | cytosol | 2.4.2.1 | - | -
Deoxyinosine:orthophosphate ribosyltransferase | Phosphate + H+ + Deoxyinosine <=> HYXN + deoxyribose-1-phosphate | cytosol | 2.4.2.1, 2.4.2.4 | - | -
Xanthosine-5'-phosphate:L-glutamine amido-ligase (AMP-forming) | H2O + ATP + L-Glutamine + XMP => PPi + AMP + L-Glutamate + H+ + GMP | cytosol | 6.3.5.2 | - | -
Xanthosine 5'-phosphate phosphohydrolase | H2O + XMP => Phosphate + H+ + Xanthosine | cytosol | 3.1.3.5, 3.1.3.5 | - | -
IMP:L-aspartate ligase (GDP-forming) | GTP + L-Aspartate + IMP <=> Phosphate + GDP + 2 H+ + Adenylosuccinate | cytosol | 6.3.4.4 | - | -
N6-(1,2-Dicarboxyethyl)AMP AMP-lyase | Adenylosuccinate <=> AMP + Fumarate | cytosol | 4.3.2.2 | - | -
1-(5'-Phosphoribosyl)-5-amino-4-(N-succinocarboxamide)-imidazole | SAICAR <=> Fumarate + AICAR | cytosol | 4.3.2.2 | - | -
10-Formyltetrahydrofolate:5'-phosphoribosyl-5-amino-4- | 10-Formyltetrahydrofolate + AICAR => Tetrahydrofolate + FAICAR | cytosol | 2.1.2.3 | - | -
ATP:GTP 3'-pyrophosphotransferase | ATP + GTP => AMP + Guanosine 5'-triphosphate,3'-diphosphate | cytosol | 2.7.6.5 | - | -
GTP:pyruvate O2-phosphotransferase | GDP + Phosphoenolpyruvate => Pyruvate + GTP | cytosol | 2.7.1.40 | - | -
GTP pyrophosphate-lyase (cyclizing) | GTP => PPi + cGMP | cytosol | 4.6.1.1, 4.6.1.2 | - | -
5-Phosphoribosylamine:pyrophosphate phosphoribosyltransferase | H2O + L-Glutamine + PRPP => PPi + L-Glutamate + 5-Phosphoribosylamine | cytosol | 2.4.2.14 | - | -
5-Phospho-D-ribosylamine:glycine ligase (ADP-forming) | ATP + Glycine + 5-Phosphoribosylamine => ADP + Phosphate + H+ + GAR | cytosol | 6.3.4.13 | - | -
2'-Deoxyguanosine 5'-monophosphate phosphohydrolase | H2O + dGMP => Phosphate + H+ + Deoxyguanosine | cytosol | 3.1.3.5, 3.1.3.5 | - | -
dGTP triphosphohydrolase | H+ + Deoxyguanosine + Triphosphate => H2O + dGTP | cytosol | 3.1.5.1 | - | -
ATP:(d)GMP phosphotransferase | ATP + dGMP <=> ADP + dGDP | cytosol | 2.7.4.12, 2.7.4.8 | - | -
dATP:pyruvate O2-phosphotransferase | Phosphoenolpyruvate + dGDP => Pyruvate + dGTP | cytosol | 2.7.1.40 | - | -
Deoxyadenosine aminohydrolase | H2O + H+ + Deoxyadenosine => NH3 + Deoxyinosine | cytosol | 3.5.4.4 | - | -
1-(5'-Phosphoribosyl)-5-amino-4-imidazolecarboxamide:pyrophosphate | PRPP + 5-Amino-4-imidazolecarboxyamide => PPi + AICAR | cytosol | 2.4.2.7 | - | -
5'-Phosphoribosylformylglycinamide:L-glutamine amido-ligase | H2O + ATP + L-Glutamine + N-Formyl-GAR => ADP + Phosphate + L-Glutamate + H+ + 5'-Phosphoribosylformylglycinamidine | cytosol | 6.3.5.3 | - | -
2-(Formamido)-N1-(5-phosphoribosyl)acetamidine cyclo-ligase | ATP + 5'-Phosphoribosylformylglycinamidine <=> ADP + Phosphate + H+ + AIR | cytosol | 6.3.3.1 | - | -
1-(5-Phosphoribosyl)-5-amino-4-carboxyimidazole:L-aspartate ligase | ATP + L-Aspartate + 5'-Phosphoribosyl-4-carboxy-5-aminoimidazole => ADP + Phosphate + 2 H+ + SAICAR | cytosol | 6.3.2.6 | - | -
Ribonucleotide reductase: GTP | GTP + trdrd => H2O + dGTP + trdox | cytosol | 1.17.4.2 | - | -